Vitamin B6 metabolism - Mannheimia haemolytica USDA-ARS-USMARC-185
KEGG pathway mht00750
Organism: Mannheimia haemolytica USDA-ARS-USMARC-185 (Prokaryotes > Bacteria > other Gammaproteobacteria > Mannheimia)
Genes are placed on KEGG's reference pathway by orthology. The organism may not use every step.
Only part of this genome's gene assignments is listed here.
Class: Metabolism > Metabolism of cofactors and vitamins

[Reactions]
* 2-Oxo-3-hydroxy-4-phosphobutanoate <=> O-Phospho-4-hydroxy-L-threonine. O-Phospho-4-hydroxy-L-threonine + 2-Oxoglutarate <=> 2-Oxo-3-hydroxy-4-phosphobutanoate + L-Glutamate (R05085, EC 2.6.1.52). Catalysed by phosphoserine aminotransferase: D648_11740.
* Pyridoxine phosphate => Pyridoxal phosphate. Pyridoxine phosphate + Oxygen <=> Hydrogen peroxide + Pyridoxal phosphate (R00278, EC 1.4.3.5). Catalysed by pyridoxamine 5'-phosphate oxidase: pdxH (D648_740).
* D-Ribose 5-phosphate + D-Glyceraldehyde 3-phosphate + L-Glutamine => Pyridoxal phosphate. D-Ribose 5-phosphate + D-Glyceraldehyde 3-phosphate + L-Glutamine <=> Pyridoxal phosphate + L-Glutamate + 3 H2O + Orthophosphate (R10089, EC 4.3.3.6). Catalysed by pyridoxal 5'-phosphate synthase pdxS subunit: D648_23320; pyridoxal 5'-phosphate synthase pdxT subunit: D648_23330.
* O-Phospho-4-hydroxy-L-threonine => 4-Hydroxy-L-threonine. O-Phospho-4-hydroxy-L-threonine + H2O <=> 4-Hydroxy-L-threonine + Orthophosphate (R05086, EC 4.2.3.1). Catalysed by threonine synthase: D648_3790.
* Pyridoxal => Pyridoxal phosphate. ATP + Pyridoxal <=> ADP + Pyridoxal phosphate (R00174, EC 2.7.1.35). Catalysed by pyridoxine kinase: D648_24290.
* Pyridoxine <=> Pyridoxal. Pyridoxine + Oxygen <=> Pyridoxal + Hydrogen peroxide (R01711, EC 1.4.3.5). Catalysed by pyridoxamine 5'-phosphate oxidase: pdxH.
* Pyridoxine => Pyridoxine phosphate. ATP + Pyridoxine <=> ADP + Pyridoxine phosphate (R01909, EC 2.7.1.35). Catalysed by pyridoxine kinase: D648_24290.
* Pyridoxamine phosphate => Pyridoxal phosphate. Pyridoxamine phosphate + H2O + Oxygen <=> Pyridoxal phosphate + Ammonia + Hydrogen peroxide (R00277, EC 1.4.3.5). Catalysed by pyridoxamine 5'-phosphate oxidase: pdxH.
* Pyridoxamine <=> Pyridoxal. Pyridoxamine + H2O + Oxygen <=> Pyridoxal + Ammonia + Hydrogen peroxide (R01710, EC 1.4.3.5). Catalysed by pyridoxamine 5'-phosphate oxidase: pdxH.
* Pyridoxamine => Pyridoxamine phosphate. ATP + Pyridoxamine <=> ADP + Pyridoxamine phosphate (R02493, EC 2.7.1.35). Catalysed by pyridoxine kinase: D648_24290.

[Modules complete in this genome]
* Pyridoxal phosphate biosynthesis, R5P + glyceraldehyde-3P + glutamine => pyridoxal-P (M00916)
